One subsystem of Phenylobacterium-zucineum (paromita98/RECONSTRUCTION-OF-GENOME-SCALE-METABOLIC-MODEL), a genome-scale metabolic model of Phenylobacterium zucineum: 19 reactions and 7 genes.

1. ATP:L-homoserine O-phosphotransferase, EC 2.7.1.39
   ATP + L-Homoserine -> H+ + ADP + O-Phospho-L-homoserine  (cytosol)
   Genes: NC_011144_1_3302751_3301783

2. O-phosphorylhomoserine:selenocysteine Se-(3-amino-3-carboxypropyl)transferase, EC 2.5.1.48
   O-Phospho-L-homoserine + Selenocysteine -> Phosphate + Selenocystathionine  (cytosol)
   Genes: NC_011144_1_67468_68616

3. Selenocystathionine L-homocysteine-lyase (deaminating), EC 4.4.1.13, 4.4.1.6, 4.4.1.8
   H2O + Selenocystathionine -> Pyruvate + NH3 + Selenohomocysteine  (cytosol)
   Genes: NC_011144_1_1662120_1661029 or NC_011144_1_1838926_1840059

4. L-Cystine L-Cysteine-lyase (deaminating), EC 4.4.1.1, 4.2.1.15
   H2O + L-Cystine <-> Pyruvate + NH3 + Thiocysteine  (cytosol)
   Genes: NC_011144_1_1662120_1661029 or NC_011144_1_1838926_1840059 or NC_011144_1_3358402_3359433 or NC_011144_1_67492_68616

5. 5-methyltetrahydropteroyltri-L-glutamate:L-selenohomocysteine Se-methyltransferase, EC 2.1.1.13
   5-Methyltetrahydropteroyltri-L-glutamate + Selenohomocysteine <-> Tetrahydropteroyltri-L-glutamate + Selenomethionine  (cytosol)
   Genes: NC_011144_1_3040373_3036810

6. O-Acetylhomoserine succinate-lyase (adding cysteine), EC 2.5.1.48
   Selenocysteine + O-Acetylhomoserine <-> H+ + Acetate + Selenocystathionine  (cytosol)
   Genes: NC_011144_1_67468_68616

7. O-Acetyl-L-homoserine succinate-lyase (adding cysteine), EC 2.5.1.48
   O-Acetyl-L-homoserine + L-Cysteine <-> H+ + Acetate + Cystathionine  (cytosol)
   Genes: NC_011144_1_67468_68616

8. Cystathionine L-homocysteine-lyase (deaminating), EC 4.4.1.13, 4.4.1.6, 4.4.1.8
   H2O + Cystathionine -> Pyruvate + NH3 + Homocysteine  (cytosol)
   Genes: NC_011144_1_1662120_1661029 or NC_011144_1_1838926_1840059

9. 5-Methyltetrahydropteroyltri-L-glutamate:L-homocysteine S-methyltransferase, EC 2.1.1.14
   Homocysteine + 5-Methyltetrahydropteroyltri-L-glutamate -> L-Methionine + Tetrahydropteroyltri-L-glutamate  (cytosol)

10. O4-succinyl-L-homoserine:hydrogen sulfide S-(3-amino-3-carboxypropyl)transferase, EC 2.5.1.48
   H2S + O-Succinyl-L-homoserine <-> Succinate + Homocysteine  (cytosol)
   Genes: NC_011144_1_67468_68616

11. O-Succinyl-L-homoserine succinate-lyase (adding cysteine), EC 2.5.1.48
   H+ + Succinate + Cystathionine <-> L-Cysteine + O-Succinyl-L-homoserine  (cytosol)
   Genes: NC_011144_1_67468_68616

12. L-Cysteine hydrogen-sulfide-lyase (deaminating; pyruvate-forming), EC 4.4.1.1, 4.2.1.15
   H2O + L-Cysteine -> Pyruvate + H+ + NH3 + H2S  (cytosol)
   Genes: NC_011144_1_1662120_1661029 or NC_011144_1_1838926_1840059 or NC_011144_1_3358402_3359433 or NC_011144_1_67492_68616

13. O-Succinyl-L-homoserine succinate-lyase (adding cysteine), EC 2.5.1.48
   L-Cysteine + O-Succinyl-L-homoserine <-> H+ + Succinate + (2R)-2-azaniumyl-4-{[(2R)-2-azaniumyl-2-carboxylatoethyl]sulfanyl}butanoate  (cytosol)
   Genes: NC_011144_1_67468_68616

14. O4-succinyl-L-homoserine:L-selenocysteine Se-(3-amino-3-carboxypropyl)transferase, EC 2.5.1.48
   Selenocysteine + O-Succinylhomoserine <-> H+ + Succinate + Selenocystathionine  (cytosol)
   Genes: NC_011144_1_67468_68616

15. O-phosphorylhomoserine:selenocysteine Se-(3-amino-3-carboxypropyl)transferase, EC 2.5.1.48
   Selenocysteine + O-Phosphorylhomoserine <-> H+ + Phosphate + Selenocystathionine  (cytosol)
   Genes: NC_011144_1_67468_68616

16. L-cystathionine L-homocysteine-lyase (deaminating; pyruvate-forming), EC 4.4.1.13, 4.4.1.6, 4.4.1.8
   H2O + (2R)-2-azaniumyl-4-{[(2R)-2-azaniumyl-2-carboxylatoethyl]sulfanyl}butanoate -> Pyruvate + NH3 + Homocysteine  (cytosol)
   Genes: NC_011144_1_1662120_1661029 or NC_011144_1_1838926_1840059

17. O-succinylhomoserine lyase (methanethiol), EC 2.5.1.48
   MTTL + O-Succinyl-L-homoserine -> H+ + L-Methionine + Succinate  (cytosol)
   Genes: NC_011144_1_67468_68616

18. S-Alkyl-L-cysteine alkylthiol-lyase (deaminating), EC 4.4.1.13, 4.4.1.6, 4.4.1.8
   H+ + H2O + S-Alkyl-L-cysteine -> Pyruvate + NH3 + Alkyl thiol  (cytosol)
   Genes: NC_011144_1_1662120_1661029 or NC_011144_1_1838926_1840059

19. RS-CH2-CH(NH3+)COO- thiol-lyase (deaminating), EC 4.4.1.13, 4.4.1.6, 4.4.1.8
   H+ + H2O + S-Aryl-L-cysteine -> Pyruvate + NH3 + RSH  (cytosol)
   Genes: NC_011144_1_1662120_1661029 or NC_011144_1_1838926_1840059

Subsystem: L-methionine biosynthesis II (plants)